Xylene degradation in Bibersteinia trehalosi USDA-ARS-USMARC-192
Subsystem of Path2Models BMID000000142246, a genome-scale metabolic model of Bibersteinia trehalosi USDA-ARS-USMARC-192. It holds 2 reactions and 3 genes.
The model assigns no subsystems; reactions are grouped by the KEGG pathway of their KEGG reaction, so a group may be only a fragment of its pathway. Arrows are two-way because the pipeline did not curate directions.

reaction | equation | compartment | EC | gene rule | PMID
acetaldehyde:NAD+ oxidoreductase (CoA-acetylating) | H(+) + NADH(2-) + acetyl-CoA(4-) ⇌ CoA + acetaldehyde + NAD(+) | intracellular | 1.2.1.10 | WQG_6060 | -
2-Hydroxy-5-methyl-cis,cis-muconate 2-Oxo-5-methyl-cis-muconate isomerase | 2-Hydroxy-5-methyl-cis,cis-muconate ⇌ 5-methyl-2-oxo-3-hexene-1,6-dioate | intracellular | 5.3.2.- | WQG_1290 or WQG_6500 | -

Genes: WQG_6060, WQG_1290, WQG_6500